One subsystem of Path2Models BMID000000141413, a genome-scale metabolic model of Francisella tularensis subsp. tularensis TI0902: 2 reactions and 2 genes.
The model assigns no subsystems; reactions are grouped by the KEGG pathway of their KEGG reaction, so a group may be only a fragment of its pathway. Arrows are two-way because the pipeline did not curate directions.

1. Glycocholate amidohydrolase, EC 3.5.1.24
   glycocholate + H2O ⇌ glycine + cholate  (intracellular)
   Genes: FTV_1061 or FTV_1181

2. Taurocholate amidohydrolase, EC 3.5.1.24
   H2O + Taurocholate ⇌ taurine + cholate  (intracellular)
   Genes: FTV_1061 or FTV_1181

Subsystem: Primary bile acid biosynthesis